KBase model GCF_000021645.1: Galactose metabolism
Organism: Dictyoglomus turgidum DSM 6724
8 reactions and 10 genes.
The model file names no subsystems; reactions are grouped by the subsystem or pathway that their identifiers have in BiGG, VMH, KEGG or MetaCyc, so a group may be only a fragment of its pathway.

- ATP + D-Tagatose 6-phosphate <=> ADP + H+ + D-Tagatose 1,6-biphosphate in the cytosol. ATP:D-tagatose-6-phosphate 1-phosphotransferase (EC 2.7.1.11, 2.7.1.144, 2.7.1.56), encoded by Dtur_0866 or (Dtur_1388 and Dtur_1385).
- UDP-glucose <=> UDP-galactose in the cytosol. UDPglucose 4-epimerase (EC 5.1.3.2), encoded by Dtur_0351 and Dtur_1352.
- UTP + D-Galactose 1-phosphate <=> PPi + UDP-galactose in the cytosol. UTP:alpha-D-galactose-1-phosphate uridylyltransferase (EC 2.7.7.10), encoded by Dtur_1196.
- H2O + Stachyose => Galactose + Melitose in the cytosol. a-galactosidase (stachyose) (EC 3.2.1.22), encoded by Dtur_0384 and Dtur_1670 and Dtur_0440.
- H2O + Melibiose <=> D-Glucose + Galactose in the cytosol. melibiose galactohydrolase (EC 3.2.1.22), encoded by Dtur_0384 and Dtur_1670 and Dtur_0440.
- ATP + Galactose <=> ADP + H+ + D-Galactose 1-phosphate in the cytosol. ATP:D-galactose 1-phosphotransferase (EC 2.7.1.6), encoded by Dtur_1195.
- H2O + Melitose => Sucrose + Galactose in the cytosol. Raffinose galactohydrolase (EC 3.2.1.22), encoded by Dtur_0384 and Dtur_1670 and Dtur_0440.
- H2O + Manninotriose => Galactose + Melibiose in the cytosol. rxn03838 (EC 3.2.1.22), encoded by Dtur_0384 and Dtur_1670 and Dtur_0440.